A KEGG organism pathway
Organism: Aythya fuligula (tufted duck) (Eukaryotes > Animals > Birds > Anseriformes) (part 6 of 13)
Genes are placed on KEGG's reference pathway by orthology. The organism may not use every step.

[Reaction sequence 92 (genes listed for only part of it)]
2) 5-Phosphoribosylamine <=> 5'-Phosphoribosylglycinamide. ATP + 5-Phosphoribosylamine + Glycine <=> ADP + Orthophosphate + 5'-Phosphoribosylglycinamide (R04144, EC 6.3.4.13). Catalysed by phosphoribosylamine--glycine ligase / phosphoribosylglycinamide formyltransferase / phosphoribosylformylglycinamidine cyclo-ligase: GART (116491147).
3) 5'-Phosphoribosylglycinamide <=> 5'-Phosphoribosyl-N-formylglycinamide. 10-Formyltetrahydrofolate + 5'-Phosphoribosylglycinamide <=> Tetrahydrofolate + 5'-Phosphoribosyl-N-formylglycinamide (R04325, EC 2.1.2.2). Catalysed by phosphoribosylamine--glycine ligase / phosphoribosylglycinamide formyltransferase / phosphoribosylformylglycinamidine cyclo-ligase: GART.
4) 5'-Phosphoribosyl-N-formylglycinamide <=> 2-(Formamido)-N1-(5'-phosphoribosyl)acetamidine. Reaction R04463. No gene is listed for this step.
5) 2-(Formamido)-N1-(5'-phosphoribosyl)acetamidine <=> Aminoimidazole ribotide. ATP + 2-(Formamido)-N1-(5'-phosphoribosyl)acetamidine <=> ADP + Orthophosphate + Aminoimidazole ribotide (R04208, EC 6.3.3.1). Catalysed by phosphoribosylamine--glycine ligase / phosphoribosylglycinamide formyltransferase / phosphoribosylformylglycinamidine cyclo-ligase: GART.
6) Aminoimidazole ribotide <=> 5-Carboxyamino-1-(5-phospho-D-ribosyl)imidazole. Reaction R07404. No gene is listed for this step.
7) 5-Carboxyamino-1-(5-phospho-D-ribosyl)imidazole <=> 1-(5-Phospho-D-ribosyl)-5-amino-4-imidazolecarboxylate. Reaction R07405. No gene is listed for this step.
8) 1-(5-Phospho-D-ribosyl)-5-amino-4-imidazolecarboxylate <=> 1-(5'-Phosphoribosyl)-5-amino-4-(N-succinocarboxamide)-imidazole. Reaction R04591. No gene is listed for this step.
9) 1-(5'-Phosphoribosyl)-5-amino-4-(N-succinocarboxamide)-imidazole <=> 1-(5'-Phosphoribosyl)-5-amino-4-imidazolecarboxamide. 1-(5'-Phosphoribosyl)-5-amino-4-(N-succinocarboxamide)-imidazole <=> Fumarate + 1-(5'-Phosphoribosyl)-5-amino-4-imidazolecarboxamide (R04559, EC 4.3.2.2). Catalysed by adenylosuccinate lyase: ADSL.
10) 1-(5'-Phosphoribosyl)-5-amino-4-imidazolecarboxamide <=> 1-(5'-Phosphoribosyl)-5-formamido-4-imidazolecarboxamide. 10-Formyltetrahydrofolate + 1-(5'-Phosphoribosyl)-5-amino-4-imidazolecarboxamide <=> Tetrahydrofolate + 1-(5'-Phosphoribosyl)-5-formamido-4-imidazolecarboxamide (R04560, EC 2.1.2.3). Catalysed by phosphoribosylaminoimidazolecarboxamide formyltransferase / IMP cyclohydrolase: ATIC (116490881).
11) 1-(5'-Phosphoribosyl)-5-formamido-4-imidazolecarboxamide <=> IMP. IMP + H2O <=> 1-(5'-Phosphoribosyl)-5-formamido-4-imidazolecarboxamide (R01127, EC 3.5.4.10). Catalysed by phosphoribosylaminoimidazolecarboxamide formyltransferase / IMP cyclohydrolase: ATIC.

[Reaction sequence 93 (genes listed for only part of it)]
1) L-Glutamate <=> L-Glutamyl-tRNA(Glu). tRNA(Glu) + L-Glutamate + ATP <=> L-Glutamyl-tRNA(Glu) + Diphosphate + AMP (R05578, EC 6.1.1.17). Catalysed by glutamyl-tRNA synthetase: EARS2 (116495311); bifunctional glutamyl/prolyl-tRNA synthetase: EPRS1 (116487955).
2) L-Glutamyl-tRNA(Glu) <=> (S)-4-Amino-5-oxopentanoate. Reaction R04109. No gene is listed for this step.
3) (S)-4-Amino-5-oxopentanoate <=> 5-Aminolevulinate. Reaction R02272. No gene is listed for this step.
4) 5-Aminolevulinate <=> Porphobilinogen. 2 5-Aminolevulinate <=> Porphobilinogen + 2 H2O (R00036, EC 4.2.1.24). Catalysed by porphobilinogen synthase: ALAD (116497079).
5) Porphobilinogen <=> Hydroxymethylbilane. 4 Porphobilinogen + H2O <=> Hydroxymethylbilane + 4 Ammonia (R00084, EC 2.5.1.61). Catalysed by hydroxymethylbilane synthase: HMBS (116497903).
6) Hydroxymethylbilane <=> Uroporphyrinogen III. Hydroxymethylbilane <=> Uroporphyrinogen III + H2O (R03165, EC 4.2.1.75). Catalysed by uroporphyrinogen-III synthase: UROS (116491498).
7) Uroporphyrinogen III <=> Coproporphyrinogen III. Uroporphyrinogen III <=> Coproporphyrinogen III + 4 CO2 (R03197, EC 4.1.1.37). Catalysed by uroporphyrinogen decarboxylase: UROD (116491756).
8) Coproporphyrinogen III <=> Protoporphyrinogen IX. Coproporphyrinogen III + Oxygen <=> Protoporphyrinogen IX + 2 CO2 + 2 H2O (R03220, EC 1.3.3.3). Catalysed by coproporphyrinogen III oxidase: CPOX (116502064).
9) Protoporphyrinogen IX <=> Protoporphyrin. Reaction R03222 or R09489 or R12605. No gene is listed for this step.
10) Protoporphyrin <=> Heme. Protoporphyrin + Fe2+ <=> Heme + 2 H+ (R00310, EC 4.98.1.1). Catalysed by protoporphyrin/coproporphyrin ferrochelatase: FECH (116500586).

[Reaction sequence 94 (genes listed for only part of it)]
1) L-Tryptophan <=> L-Formylkynurenine. Reaction R00678 (TDO2, IDO2), as in step 1 of reaction sequence 19.
2) L-Formylkynurenine <=> L-Kynurenine. Reaction R01959 (AFMID), as in step 2 of reaction sequence 19.
3) L-Kynurenine <=> 3-Hydroxy-L-kynurenine. Reaction R01960 (KMO), as in step 3 of reaction sequence 19.
4) 3-Hydroxy-L-kynurenine <=> 3-Hydroxyanthranilate. Reaction R02668 (KYNU), as in step 4 of reaction sequence 19.
5) 3-Hydroxyanthranilate <=> 2-Amino-3-carboxymuconate semialdehyde. Reaction R02665 (HAAO), as in step 5 of reaction sequence 19.
6) 2-Amino-3-carboxymuconate semialdehyde <=> Quinolinate. Quinolinate + H2O <=> 2-Amino-3-carboxymuconate semialdehyde (R04293). Non-enzymatic.
7) Quinolinate <=> Nicotinate D-ribonucleotide. Reaction R03348. No gene is listed for this step.
8) Nicotinate D-ribonucleotide <=> Deamino-NAD+. ATP + Nicotinate D-ribonucleotide <=> Diphosphate + Deamino-NAD+ (R03005, EC 2.7.7.1, 2.7.7.18). Catalysed by nicotinamide mononucleotide adenylyltransferase: NMNAT2 (116491822), NMNAT3 (116492690), NMNAT1 (116497555).
9) Deamino-NAD+ <=> NAD+. ATP + Deamino-NAD+ + L-Glutamine + H2O <=> AMP + Diphosphate + NAD+ + L-Glutamate (R00257, EC 6.3.5.1). Catalysed by NAD+ synthase (glutamine-hydrolysing): NADSYN1 (116489827).

[Reaction sequence 95 (genes listed for only part of it)]
1) Pregnenolone <=> 17alpha-Hydroxypregnenolone. Reaction R03783 (116491607), as in step 1 of reaction sequence 22.
2) 17alpha-Hydroxypregnenolone <=> 17alpha-Hydroxyprogesterone. 17alpha-Hydroxypregnenolone + NAD+ <=> 17alpha-Hydroxyprogesterone + NADH + H+ (R03327, EC 1.1.1.145, 5.3.3.1). Catalysed by 3beta-hydroxy-Delta5-steroid dehydrogenase / steroid Delta-isomerase: 116502173.
3) 17alpha-Hydroxyprogesterone <=> 5alpha-Pregnan-17alpha-ol-3,20-dione. 5alpha-Pregnan-17alpha-ol-3,20-dione + NADP+ <=> 17alpha-Hydroxyprogesterone + NADPH + H+ (R13215, EC 1.3.1.22). Catalysed by 3-oxo-5-alpha-steroid 4-dehydrogenase 1: SRD5A1.
4) 5alpha-Pregnan-17alpha-ol-3,20-dione <=> 5alpha-Pregnane-3alpha,17alpha-diol-20-one. Reaction R13216 or R13217. No gene is listed for this step.
5) 5alpha-Pregnane-3alpha,17alpha-diol-20-one <=> Androsterone. 5alpha-Pregnane-3alpha,17alpha-diol-20-one + [Reduced NADPH---hemoprotein reductase] + Oxygen <=> Androsterone + Acetate + [Oxidized NADPH---hemoprotein reductase] + H2O (R13218, EC 1.14.14.32). Catalysed by steroid 17alpha-monooxygenase / 17alpha-hydroxyprogesterone deacetylase: 116491607.
6) Androsterone <=> Androstan-3alpha,17beta-diol. Androstan-3alpha,17beta-diol + NAD+ <=> Androsterone + NADH + H+ (R13039, EC 1.1.1.-). Catalysed by hydroxysteroid 17beta dehydrogenase 11: 116488611, 116488612. Alternatively: Androsterone + NADPH + H+ <=> Androstan-3alpha,17beta-diol + NADP+ (R13219, EC 1.1.1.64). Catalysed by testosterone 17beta-dehydrogenase (NADP+): HSD17B3.
7) Androstan-3alpha,17beta-diol <=> Dihydrotestosterone. Androstan-3alpha,17beta-diol + NAD+ <=> Dihydrotestosterone + NADH + H+ (R04330, EC 1.1.1.-). Catalysed by 11-cis-retinol dehydrogenase / 3alpha-hydroxysteroid dehydrogenase: RDH5 (116500006); retinol dehydrogenase / 3alpha-hydroxysteroid dehydrogenase: 116490708.

[Reaction sequence 96]
1) L-Glutamine <=> Carbamoyl phosphate. 2 ATP + L-Glutamine + HCO3- + H2O <=> 2 ADP + Orthophosphate + L-Glutamate + Carbamoyl phosphate (R00575, EC 6.3.5.5). Catalysed by carbamoyl-phosphate synthase / aspartate carbamoyltransferase / dihydroorotase: CAD (116488248).
2) Carbamoyl phosphate <=> N-Carbamoyl-L-aspartate. Carbamoyl phosphate + L-Aspartate <=> Orthophosphate + N-Carbamoyl-L-aspartate (R01397, EC 2.1.3.2). Catalysed by carbamoyl-phosphate synthase / aspartate carbamoyltransferase / dihydroorotase: CAD.
3) N-Carbamoyl-L-aspartate <=> (S)-Dihydroorotate. (S)-Dihydroorotate + H2O <=> N-Carbamoyl-L-aspartate (R01993, EC 3.5.2.3). Catalysed by carbamoyl-phosphate synthase / aspartate carbamoyltransferase / dihydroorotase: CAD.
4) (S)-Dihydroorotate <=> Orotate. (S)-Dihydroorotate + Quinone <=> Orotate + Hydroquinone (R01868, EC 1.3.5.2). Catalysed by dihydroorotate dehydrogenase: DHODH (116493806).
5) Orotate + 5-Phospho-alpha-D-ribose 1-diphosphate <=> Orotidine 5'-phosphate. Orotidine 5'-phosphate + Diphosphate <=> Orotate + 5-Phospho-alpha-D-ribose 1-diphosphate (R01870, EC 2.4.2.10). Catalysed by uridine monophosphate synthetase: UMPS (116490931).
6) Orotidine 5'-phosphate <=> UMP. Orotidine 5'-phosphate <=> UMP + CO2 (R00965, EC 4.1.1.23). Catalysed by uridine monophosphate synthetase: UMPS.

[Reaction sequence 97 (genes listed for only part of it)]
1) Propanoyl-CoA <=> Propenoyl-CoA. Electron-transferring flavoprotein + Propanoyl-CoA <=> Reduced electron-transferring flavoprotein + Propenoyl-CoA (R04432, EC 1.3.8.1). Catalysed by butyryl-CoA dehydrogenase: ACADS. Alternatively: Propanoyl-CoA + Oxygen <=> Propenoyl-CoA + Hydrogen peroxide (R12356, EC 1.3.3.6). Catalysed by acyl-CoA oxidase: ACOX3, ACOX1.
2) Propenoyl-CoA <=> 3-Hydroxypropionyl-CoA. 3-Hydroxypropionyl-CoA <=> Propenoyl-CoA + H2O (R03045, EC 4.2.1.17). Catalysed by enoyl-CoA hydratase: ECHS1; enoyl-CoA hydratase / 3-hydroxyacyl-CoA dehydrogenase / 3,2-trans-enoyl-CoA isomerase: EHHADH; enoyl-CoA hydratase / long-chain 3-hydroxyacyl-CoA dehydrogenase: HADHA.
3) 3-Hydroxypropionyl-CoA <=> 3-Hydroxypropanoate. 3-Hydroxypropanoate + CoA <=> 3-Hydroxypropionyl-CoA + H2O (R03158, EC 3.1.2.4). Catalysed by 3-hydroxyisobutyryl-CoA hydrolase: HIBCH (116490519).
4) 3-Hydroxypropanoate <=> 3-Oxopropanoate. Reaction R01608. No gene is listed for this step.
5) 3-Oxopropanoate <=> Acetyl-CoA. 3-Oxopropanoate + CoA + NAD+ <=> Acetyl-CoA + CO2 + NADH + H+ (R00705, EC 1.2.1.18, 1.2.1.27). Catalysed by malonate-semialdehyde dehydrogenase (acetylating) / methylmalonate-semialdehyde dehydrogenase: ALDH6A1 (116489544). Alternatively: 3-Oxopropanoate + CoA + NADP+ <=> Acetyl-CoA + CO2 + NADPH + H+ (R00706, EC 1.2.1.18). Catalysed by malonate-semialdehyde dehydrogenase (acetylating) / methylmalonate-semialdehyde dehydrogenase: ALDH6A1.

[Reaction sequence 98 (genes listed for only part of it)]
1) [Protein]-L-serine + UDP-N-acetyl-D-galactosamine <=> Tn antigen. UDP-N-acetyl-D-galactosamine + [Protein]-L-serine <=> UDP + Tn antigen (R05907, EC 2.4.1.41). Catalysed by polypeptide N-acetylgalactosaminyltransferase: GALNT15 (116485894), GALNT1 (116486392), GALNT11 (116486550), GALNT12 (116486776), GALNT14 (116487123), GALNT2 (116487255), GALNT7 (116488681), GALNTL6 (116489132), GALNT8 (116489152), GALNT18 (116489408), GALNT16 (116490409), GALNT3 (116490491), GALNT13 (116490615), GALNT5 (116490679), GALNT10 (116494647), GALNT9 (116496004), GALNT17 (116497158), GALNT6 (116499985).
2) Tn antigen <=> Thomsen-Friedenreich antigen. UDP-D-galactose + Tn antigen <=> UDP + Thomsen-Friedenreich antigen (R05908, EC 2.4.1.122). Catalysed by glycoprotein-N-acetylgalactosamine 3-beta-galactosyltransferase: C1GALT1 (116485958); C1GALT1-specific chaperone 1: C1GALT1C1 (116494333).
3) Thomsen-Friedenreich antigen <=> (Gal)1 (GalNAc)1 (GlcNAc)1 (Ser/Thr)1. UDP-N-acetyl-D-glucosamine + Thomsen-Friedenreich antigen <=> UDP + G00025 (R05912, EC 2.4.1.102). Catalysed by beta-1,3-galactosyl-O-glycosyl-glycoprotein beta-1,6-N-acetylglucosaminyltransferase: GCNT1 (116500908); N-acetylglucosaminyltransferase 3, mucin type: GCNT3 (116493677); beta-1,6-N-acetylglucosaminyltransferase 4: GCNT4 (116500360).
4) From the product of step 1: Tn antigen <=> (GalNAc)1 (GlcNAc)1 (Ser/Thr)1. Reaction R05909. No gene is listed for this step.
5) (GalNAc)1 (GlcNAc)1 (Ser/Thr)1 <=> (GalNAc)1 (GlcNAc)2 (Ser/Thr)1. UDP-N-acetyl-D-glucosamine + G00028 <=> UDP + G00029 (R05915, EC 2.4.1.148). Catalysed by N-acetylglucosaminyltransferase 3, mucin type: GCNT3.
6) From the product of step 1: Tn antigen <=> (GalNAc)1 (GlcNAc)1 (Ser/Thr)1. UDP-N-acetyl-D-glucosamine + Tn antigen <=> UDP + G00031 (R05910, EC 2.4.1.102). Catalysed by beta-1,3-galactosyl-O-glycosyl-glycoprotein beta-1,6-N-acetylglucosaminyltransferase: GCNT1.

[Reaction sequence 99 (genes listed for only part of it)]
1) L-Aspartate <=> Iminoaspartate. L-Aspartate + NAD+ <=> Iminoaspartate + NADH + H+ (R07410, EC 1.4.1.21). Catalysed by aspartate dehydrogenase: ASPDH (116501748). Alternatively: L-Aspartate + NADP+ <=> Iminoaspartate + NADPH + H+ (R07407, EC 1.4.1.21). Catalysed by aspartate dehydrogenase: ASPDH.
2) Iminoaspartate <=> Quinolinate. Reaction R04292. No gene is listed for this step.
3) Quinolinate <=> Nicotinate D-ribonucleotide. Reaction R03348. No gene is listed for this step.
4) Nicotinate D-ribonucleotide <=> Deamino-NAD+. Reaction R03005 (NMNAT2, NMNAT3, NMNAT1), as in step 8 of reaction sequence 94.
5) Deamino-NAD+ <=> NAD+. Reaction R00257 (NADSYN1), as in step 9 of reaction sequence 94.

[Reaction sequence 100]
1) Octanoyl-[acp] <=> [Lipoyl-carrier protein E2]-N6-octanoyl-L-lysine. Octanoyl-[acp] + Lipoyl-carrier protein E2 <=> [Lipoyl-carrier protein E2]-N6-octanoyl-L-lysine + Acyl-carrier protein (R12427, EC 2.3.1.181). Catalysed by lipoyltransferase 1: LIPT1.
2) [Lipoyl-carrier protein E2]-N6-octanoyl-L-lysine <=> Enzyme N6-(dihydrolipoyl)lysine. [Lipoyl-carrier protein E2]-N6-octanoyl-L-lysine + [Fe-S] cluster scaffold protein carrying a [4Fe-4S]2+ cluster + 2 S-Adenosyl-L-methionine + 2 Reduced [2Fe-2S] ferredoxin + 8 H+ <=> Enzyme N6-(dihydrolipoyl)lysine + [Fe-S] cluster scaffold protein + 2 Hydrogen sulfide + 4 Fe2+ + 2 L-Methionine + 2 5'-Deoxyadenosine + 2 Oxidized [2Fe-2S] ferredoxin (R12423, EC 2.8.1.8). Catalysed by lipoyl synthase: LIAS.
3) From the substrate of step 1: Octanoyl-[acp] <=> [Glycine cleavage system H]-N6-octanoyl-L-lysine. Reaction R12428 (LIPT2), as in step 1 of reaction sequence 71.
4) [Glycine cleavage system H]-N6-octanoyl-L-lysine <=> Dihydrolipoylprotein. Reaction R12424 (LIAS), as in step 2 of reaction sequence 71.

[Reaction sequence 101 (genes listed for only part of it)]
1) Betaine <=> N,N-Dimethylglycine. Reaction R13016. No gene is listed for this step.
2) N,N-Dimethylglycine <=> Sarcosine. Reaction R01565 (116500625), as in step 2 of reaction sequence 72.
3) Sarcosine <=> Glycine. Sarcosine + H2O + Oxygen <=> Glycine + Formaldehyde + Hydrogen peroxide (R00610, EC 1.5.3.1). Catalysed by sarcosine oxidase / L-pipecolate oxidase: PIPOX (116497373).
4) Glycine <=> L-Serine. Reaction R00945 (SHMT1, SHMT2), as in step 1 of reaction sequence 31.
5) L-Serine <=> Pyruvate. L-Serine <=> Pyruvate + Ammonia (R00220, EC 4.3.1.17, 4.3.1.19). Catalysed by threonine dehydratase: 116491287; L-serine/L-threonine ammonia-lyase: SDSL (116496369).

[Reaction sequence 102 (genes listed for only part of it)]
1) Progesterone <=> 17alpha-Hydroxyprogesterone. Progesterone + [Reduced NADPH---hemoprotein reductase] + Oxygen <=> 17alpha-Hydroxyprogesterone + [Oxidized NADPH---hemoprotein reductase] + H2O (R02211, EC 1.14.14.19). Catalysed by steroid 17alpha-monooxygenase / 17alpha-hydroxyprogesterone deacetylase: 116491607.
2) 17alpha-Hydroxyprogesterone <=> 11-Deoxycortisol. Reaction R03326. No gene is listed for this step.
3) 11-Deoxycortisol <=> Cortisol. Reaction R02843. No gene is listed for this step.
4) Cortisol <=> Cortisone. Cortisol + NAD+ <=> Cortisone + NADH + H+ (R02834, EC 1.1.1.-). Catalysed by corticosteroid 11-beta-dehydrogenase isozyme 2: HSD11B2 (116494068). Alternatively: Cortisol + NADP+ <=> Cortisone + NADPH + H+ (R02836, EC 1.1.1.146). Catalysed by corticosteroid 11-beta-dehydrogenase isozyme 1: 116498658, HSD11B1 (116498834), HSD11B1L (116499039).

[Reaction sequence 103 (genes listed for only part of it)]
1) Dermatan sulfate <=> (GalNAc)2 (GlcA)1 (LIdoA)1 (S)3. Reaction R07820. No gene is listed for this step.
2) (GalNAc)2 (GlcA)1 (LIdoA)1 (S)3 <=> (GalNAc)2 (GlcA)1 (LIdoA)1 (S)2. G13041 + H2O <=> G13042 + Sulfate (R07821, EC 3.1.6.13). Catalysed by iduronate 2-sulfatase: IDS.
3) (GalNAc)2 (GlcA)1 (LIdoA)1 (S)2 <=> (GalNAc)2 (GlcA)1 (S)2. G13042 + H2O <=> G12336 + L-Iduronic acid (R07822, EC 3.2.1.76). Catalysed by L-iduronidase: IDUA.
4) (GalNAc)2 (GlcA)1 (S)2 <=> (GalNAc)2 (GlcA)1 (S)1. Reaction R07823. No gene is listed for this step.
5) (GalNAc)2 (GlcA)1 (S)1 <=> DWA-2. G13043 + H2O <=> DWA-2 + N-Acetylgalactosamine (R07824, EC 3.2.1.35). Catalysed by hyaluronoglucosaminidase: HYAL1 (116493100), HYAL2 (116493101), HYAL3 (116493105), SPAM1 (116498436), 116501953.

[Reaction sequence 104 (genes listed for only part of it)]
1) Cholic acid <=> Choloyl-CoA. Reaction R02794. No gene is listed for this step.
2) Choloyl-CoA <=> Taurocholate. Choloyl-CoA + Taurine <=> CoA + Taurocholate (R03720, EC 2.3.1.65). Catalysed by bile acid-CoA:amino acid N-acyltransferase: 116490259.
3) From the product of step 1: Choloyl-CoA <=> Glycocholate. Choloyl-CoA + Glycine <=> CoA + Glycocholate (R03718, EC 2.3.1.65). Catalysed by bile acid-CoA:amino acid N-acyltransferase: 116490259.

[Reaction sequence 105 (genes listed for only part of it)]
1) Phosphatidate <=> CDP-diacylglycerol. CTP + Phosphatidate <=> Diphosphate + CDP-diacylglycerol (R01799, EC 2.7.7.41). Catalysed by phosphatidate cytidylyltransferase: CDS1 (116488871), CDS2 (116499344).
2) CDP-diacylglycerol <=> Phosphatidylserine. Reaction R01800. No gene is listed for this step.
3) Phosphatidylserine <=> Phosphatidylethanolamine. Phosphatidylserine <=> Phosphatidylethanolamine + CO2 (R02055, EC 4.1.1.65). Catalysed by phosphatidylserine decarboxylase: PISD (116496019).

[Further reactions]
Obtusifoliol <=> 4alpha-Methyl-5alpha-ergosta-8,14,24(28)-trien-3beta-ol. Obtusifoliol + 3 [Reduced NADPH---hemoprotein reductase] + 3 Oxygen <=> 4alpha-Methyl-5alpha-ergosta-8,14,24(28)-trien-3beta-ol + Formate + 3 [Oxidized NADPH---hemoprotein reductase] + 4 H2O (R05731, EC 1.14.14.154). Catalysed by sterol 14alpha-demethylase: 116485530.
Delta7-Avenasterol <=> 5-Dehydroavenasterol. Delta7-Avenasterol + 2 Ferrocytochrome b5 + Oxygen + 2 H+ <=> 5-Dehydroavenasterol + 2 Ferricytochrome b5 + 2 H2O (R07486, EC 1.14.19.20). Catalysed by Delta7-sterol 5-desaturase: SC5D.
5-Dehydroavenasterol <=> Isofucosterol (R07487, EC 1.3.1.21). Catalysed by 7-dehydrocholesterol reductase: DHCR7.
Isofucosterol <=> beta-Sitosterol. Isofucosterol + NADPH + H+ <=> beta-Sitosterol + NADP+ (R07488, EC 1.3.1.-). Catalysed by Delta24-sterol reductase: DHCR24.
Episterol <=> 5-Dehydroepisterol. Episterol + 2 Ferrocytochrome b5 + Oxygen + 2 H+ <=> 5-Dehydroepisterol + 2 Ferricytochrome b5 + 2 H2O (R07491, EC 1.14.19.20). Catalysed by Delta7-sterol 5-desaturase: SC5D.
5-Dehydroepisterol <=> 24-Methylenecholesterol (R07492, EC 1.3.1.21). Catalysed by 7-dehydrocholesterol reductase: DHCR7.
24-Methylenecholesterol <=> Campesterol. 24-Methylenecholesterol + NADPH + H+ <=> Campesterol + NADP+ (R07493, EC 1.3.1.-). Catalysed by Delta24-sterol reductase: DHCR24.
(3S)-Citramalyl-CoA <=> Acetyl-CoA + Pyruvate (R00237, EC 4.1.3.25). Catalysed by (S)-citramalyl-CoA lyase: CLYBL (116498793).
OPC8-CoA <=> trans-2-Enoyl-OPC8-CoA. OPC8-CoA + FAD <=> trans-2-Enoyl-OPC8-CoA + FADH2 (R07888, EC 1.3.3.6). Catalysed by acyl-CoA oxidase: ACOX3, ACOX1.
3-Oxo-OPC8-CoA <=> OPC6-CoA. OPC6-CoA + Acetyl-CoA <=> CoA + 3-Oxo-OPC8-CoA (R07891, EC 2.3.1.16). Catalysed by acetyl-CoA acyltransferase 1: ACAA1.
OPC6-CoA <=> trans-2-Enoyl-OPC6-CoA. OPC6-CoA + FAD <=> trans-2-Enoyl-OPC6-CoA + FADH2 (R07892, EC 1.3.3.6). Catalysed by acyl-CoA oxidase: ACOX3, ACOX1.
3-Oxo-OPC6-CoA <=> OPC4-CoA. OPC4-CoA + Acetyl-CoA <=> CoA + 3-Oxo-OPC6-CoA (R07895, EC 2.3.1.16). Catalysed by acetyl-CoA acyltransferase 1: ACAA1.
OPC4-CoA <=> trans-2-Enoyl-OPC4-CoA. OPC4-CoA + FAD <=> trans-2-Enoyl-OPC4-CoA + FADH2 (R07896, EC 1.3.3.6). Catalysed by acyl-CoA oxidase: ACOX3, ACOX1.
3-Oxo-OPC4-CoA <=> (+)-7-Isojasmonic acid CoA. (+)-7-Isojasmonic acid CoA + Acetyl-CoA <=> CoA + 3-Oxo-OPC4-CoA (R07899, EC 2.3.1.16). Catalysed by acetyl-CoA acyltransferase 1: ACAA1.
Citrate <=> Acetyl-CoA. ATP + Citrate + CoA <=> ADP + Orthophosphate + Acetyl-CoA + Oxaloacetate (R00352, EC 2.3.3.8). Catalysed by ATP citrate (pro-S)-lyase: ACLY (116498362).
(2S)-Ethylmalonyl-CoA <=> (2R)-Ethylmalonyl-CoA (R09979, EC 5.1.99.1). Catalysed by methylmalonyl-CoA/ethylmalonyl-CoA epimerase: MCEE.
2-Oxoglutarate <=> L-Glutamate. L-Glutamate + NADP+ + H2O <=> 2-Oxoglutarate + Ammonia + NADPH + H+ (R00248, EC 1.4.1.3). Catalysed by glutamate dehydrogenase (NAD(P)+): GLUD1 (116491221), 116494974.
D-Erythrose 4-phosphate + Glycerone phosphate <=> Sedoheptulose 1,7-bisphosphate. Sedoheptulose 1,7-bisphosphate <=> Glycerone phosphate + D-Erythrose 4-phosphate (R01829, EC 4.1.2.13). Catalysed by fructose-bisphosphate aldolase, class I: ALDOC, ALDOB, ALDOA.
3-Methyl-2-oxobutanoic acid <=> L-Valine. L-Valine + 2-Oxoglutarate <=> 3-Methyl-2-oxobutanoic acid + L-Glutamate (R01214, EC 2.6.1.42). Catalysed by branched-chain amino acid aminotransferase: BCAT1.
(S)-3-Methyl-2-oxopentanoic acid <=> L-Isoleucine. L-Isoleucine + 2-Oxoglutarate <=> (S)-3-Methyl-2-oxopentanoic acid + L-Glutamate (R02199, EC 2.6.1.42). Catalysed by branched-chain amino acid aminotransferase: BCAT1.
D-Glycerate <=> 2-Phospho-D-glycerate. D-Glycerate + ATP <=> 2-Phospho-D-glycerate + ADP (R08572, EC 2.7.1.165). Catalysed by glycerate 2-kinase: GLYCTK (116493243).
Malonyl-[acp] methyl ester <=> 3-Ketoglutaryl-[acp] methyl ester. Malonyl-[acp] methyl ester + Malonyl-[acyl-carrier protein] <=> 3-Ketoglutaryl-[acp] methyl ester + CO2 + Acyl-carrier protein (R10115, EC 2.3.1.179). Catalysed by 3-oxoacyl-[acyl-carrier-protein] synthase II: OXSM.
Glutaryl-[acp] methyl ester <=> 3-Ketopimeloyl-[acp] methyl ester. Glutaryl-[acp] methyl ester + Malonyl-[acyl-carrier protein] <=> 3-Ketopimeloyl-[acp] methyl ester + CO2 + Acyl-carrier protein (R10119, EC 2.3.1.179). Catalysed by 3-oxoacyl-[acyl-carrier-protein] synthase II: OXSM.
alpha-D-Sedoheptulopyranose 7-phosphate <=> 2-epi-5-epi-Valiolone. alpha-D-Sedoheptulopyranose 7-phosphate <=> 2-epi-5-epi-Valiolone + Orthophosphate (R10937, EC 4.2.3.152). Catalysed by 2-epi-5-epi-valiolone synthase: 116493131.
Dodecanoyl-[acyl-carrier protein] <=> Dodecanoic acid. Dodecanoyl-[acyl-carrier protein] + H2O <=> Acyl-carrier protein + Dodecanoic acid (R04014, EC 3.1.2.21). Catalysed by medium-chain acyl-[acyl-carrier-protein] hydrolase: OLAH (116485827).
Uridine <=> alpha-D-Ribose 1-phosphate. Uridine + Orthophosphate <=> Uracil + alpha-D-Ribose 1-phosphate (R01876, EC 2.4.2.3). Catalysed by uridine phosphorylase: UPP1 (116486451), UPP2 (116490682).
Riboflavin <=> FMN. ATP + Riboflavin <=> ADP + FMN (R00549, EC 2.7.1.26). Catalysed by riboflavin kinase: RFK (116500679), 116500790.
FMN <=> FAD. ATP + FMN <=> Diphosphate + FAD (R00161, EC 2.7.7.2). Catalysed by FAD synthetase: FLAD1 (116499672).
5-Methoxy-2-methyl-3-(all-trans-polyprenyl)benzene-1,4-diol <=> 3-Demethylubiquinol. 5-Methoxy-2-methyl-3-(all-trans-polyprenyl)benzene-1,4-diol + Reduced acceptor + Oxygen <=> 3-Demethylubiquinol + Acceptor + H2O (R12067, EC 1.14.99.60). Catalysed by 3-demethoxyubiquinol 3-hydroxylase: COQ7.
L-Cystathionine <=> L-Homocysteine. L-Cystathionine + H2O <=> L-Homocysteine + Ammonia + Pyruvate (R01286, EC 4.4.1.13). Catalysed by kynurenine---oxoglutarate transaminase / cysteine-S-conjugate beta-lyase / glutamine---phenylpyruvate transaminase: KYAT3 (116491747), KYAT1 (116497058).
L-Homocysteine <=> L-Methionine. 5-Methyltetrahydrofolate + L-Homocysteine <=> Tetrahydrofolate + L-Methionine (R00946, EC 2.1.1.13). Catalysed by 5-methyltetrahydrofolate--homocysteine methyltransferase: MTR (116487877).
Cob(II)yrinate a,c diamide <=> Adenosyl cobyrinate a,c diamide. 2 ATP + 2 Cob(II)yrinate a,c diamide + [Reduced NADPH---hemoprotein reductase] <=> 2 Triphosphate + 2 Adenosyl cobyrinate a,c diamide + [Oxidized NADPH---hemoprotein reductase] (R12184, EC 2.5.1.17). Catalysed by cob(I)alamin adenosyltransferase: MMAB (116496142).
5-Carboxy-2-pentenoyl-CoA <=> (3S)-3-Hydroxyadipyl-CoA. 5-Carboxy-2-pentenoyl-CoA + H2O <=> (3S)-3-Hydroxyadipyl-CoA (R06942, EC 4.2.1.17). Catalysed by enoyl-CoA hydratase: ECHS1; enoyl-CoA hydratase / 3-hydroxyacyl-CoA dehydrogenase / 3,2-trans-enoyl-CoA isomerase: EHHADH; enoyl-CoA hydratase / long-chain 3-hydroxyacyl-CoA dehydrogenase: HADHA.
(3S)-3-Hydroxyadipyl-CoA <=> 3-Oxoadipyl-CoA. (3S)-3-Hydroxyadipyl-CoA + NAD+ <=> 3-Oxoadipyl-CoA + NADH + H+ (R06941, EC 1.1.1.35). Catalysed by 3-hydroxyacyl-CoA dehydrogenase: HADH; enoyl-CoA hydratase / 3-hydroxyacyl-CoA dehydrogenase / 3,2-trans-enoyl-CoA isomerase: EHHADH.
Coproporphyrin III <=> Fe-coproporphyrin III. Fe-coproporphyrin III + 2 H+ <=> Coproporphyrin III + Fe2+ (R11329, EC 4.99.1.9). Catalysed by protoporphyrin/coproporphyrin ferrochelatase: FECH.
D-Fructose 6-phosphate <=> D-Mannose 6-phosphate. D-Mannose 6-phosphate <=> D-Fructose 6-phosphate (R00772, EC 5.3.1.8). Catalysed by mannose-6-phosphate isomerase: MPI (116493438).
Oxaloacetate <=> L-Aspartate. L-Aspartate + 2-Oxoglutarate <=> Oxaloacetate + L-Glutamate (R00355, EC 2.6.1.1). Catalysed by aspartate aminotransferase, cytoplasmic: GOT1; aspartate aminotransferase, mitochondrial: GOT2.
Pyruvate <=> L-Alanine. L-Alanine + 2-Oxoglutarate <=> Pyruvate + L-Glutamate (R00258, EC 2.6.1.2). Catalysed by alanine transaminase: GPT (116486202), GPT2 (116493877).
Glycine <=> 5-Aminolevulinate. Succinyl-CoA + Glycine <=> 5-Aminolevulinate + CoA + CO2 (R00830, EC 2.3.1.37). Catalysed by 5-aminolevulinate synthase: ALAS1 (116493169).
(R)-4'-Phosphopantothenoyl-L-cysteine <=> Pantetheine 4'-phosphate. (R)-4'-Phosphopantothenoyl-L-cysteine <=> Pantetheine 4'-phosphate + CO2 (R03269, EC 4.1.1.36). Catalysed by phosphopantothenoylcysteine decarboxylase: PPCDC (116493455).
Pantetheine 4'-phosphate <=> Dephospho-CoA. ATP + Pantetheine 4'-phosphate <=> Diphosphate + Dephospho-CoA (R03035, EC 2.7.7.3). Catalysed by phosphopantetheine adenylyltransferase / dephospho-CoA kinase: COASY (116498260).
7,8-Dihydroneopterin 3'-triphosphate <=> 6-Carboxy-5,6,7,8-tetrahydropterin. 7,8-Dihydroneopterin 3'-triphosphate + H2O <=> 6-Carboxy-5,6,7,8-tetrahydropterin + Acetaldehyde + Triphosphate (R09959, EC 4.1.2.50). Catalysed by 6-pyruvoyltetrahydropterin/6-carboxytetrahydropterin synthase: PTS.
Acetate <=> Acetyl-CoA. ATP + Acetate + CoA <=> AMP + Diphosphate + Acetyl-CoA (R00235, EC 6.2.1.1). Catalysed by acetyl-CoA synthetase: ACSS1 (116487109), ACSS2 (116495899).
2-Oxo-3-hydroxy-4-phosphobutanoate <=> O-Phospho-4-hydroxy-L-threonine. O-Phospho-4-hydroxy-L-threonine + 2-Oxoglutarate <=> 2-Oxo-3-hydroxy-4-phosphobutanoate + L-Glutamate (R05085, EC 2.6.1.52). Catalysed by phosphoserine aminotransferase: PSAT1.
Pyridoxine phosphate <=> Pyridoxal phosphate. Pyridoxine phosphate + Oxygen <=> Hydrogen peroxide + Pyridoxal phosphate (R00278, EC 1.4.3.5). Catalysed by pyridoxamine 5'-phosphate oxidase: PNPO (116498440).
Thiamin monophosphate <=> Thiamine. Thiamin monophosphate + H2O <=> Thiamine + Orthophosphate (R02135, EC 3.1.3.1, 3.1.3.2). Catalysed by alkaline phosphatase: 116492509, 116492742, ALPL; low molecular weight phosphotyrosine protein phosphatase: ACP1 (116487454).
Thiamine <=> Thiamin diphosphate. ATP + Thiamine <=> AMP + Thiamin diphosphate (R00619, EC 2.7.6.2). Catalysed by thiamine pyrophosphokinase: TPK1 (116486501).
L-Tryptophan <=> Tryptamine. L-Tryptophan <=> Tryptamine + CO2 (R00685, EC 4.1.1.105, 4.1.1.28). Catalysed by aromatic-L-amino-acid/L-tryptophan decarboxylase: DDC.
2-trans,6-trans-Farnesal <=> Farnesoic acid. 2-trans,6-trans-Farnesal + NAD+ + H2O <=> Farnesoic acid + NADH + H+ (R08146, EC 1.2.1.3). Catalysed by aldehyde dehydrogenase (NAD+): ALDH2, 116497197, 116497198.
Urate <=> 5-Hydroxyisourate. Urate + Oxygen + H2O <=> 5-Hydroxyisourate + Hydrogen peroxide (R02106, EC 1.7.3.3). Catalysed by urate oxidase: 116491890.
L-Threonine <=> 2-Oxobutanoate. L-Threonine <=> 2-Oxobutanoate + Ammonia (R00996, EC 4.3.1.19). Catalysed by threonine dehydratase: 116491287; L-serine/L-threonine ammonia-lyase: SDSL.
L-Cystathionine <=> L-Cysteine. L-Cystathionine + H2O <=> L-Cysteine + Ammonia + 2-Oxobutanoate (R01001, EC 4.4.1.1). Catalysed by cystathionine gamma-lyase: CTH (116491813).
L-Tyrosine <=> Tyramine. L-Tyrosine <=> Tyramine + CO2 (R00736, EC 4.1.1.28). Catalysed by aromatic-L-amino-acid/L-tryptophan decarboxylase: DDC.
Ammonia <=> L-Glutamine. ATP + L-Glutamate + Ammonia <=> ADP + Orthophosphate + L-Glutamine (R00253, EC 6.3.1.2). Catalysed by glutamine synthetase: GLUL (116492108), 116496921.
(2R)-3-Sulfolactate <=> 3-Sulfopyruvate. (2R)-3-Sulfolactate + NAD+ <=> 3-Sulfopyruvate + NADH + H+ (R07136, EC 1.1.1.37). Catalysed by malate dehydrogenase: MDH1; malate dehydrogenase: MDH2.
N-Acetylornithine <=> L-Ornithine. N-Acetylornithine + H2O <=> Acetate + L-Ornithine (R00669, EC 3.5.1.14). Catalysed by aminoacylase: 116492932.

The pathway described above: Metabolic pathways - Aythya fuligula (tufted duck)
KEGG pathway aful01100
